P1_D1 (Mvgnu/glyclact): Inorganic Ion Transport and Metabolism
Organism: an organism or community that the file does not name
100 reactions and 115 genes.
The model file names no subsystems; reactions are grouped by the subsystem or pathway that their identifiers have in BiGG, VMH, KEGG or MetaCyc, so a group may be only a fragment of its pathway.

1. Silver transport out via proton antiport (AGt3)
   Silver [cytosol] + H+ [extracellular space] => Silver [extracellular space] + H+ [cytosol]
   Genes: (LEKOLBFH_00970 and LEKOLBFH_00971 and LEKOLBFH_00973) or (LEKOLBFH_00970 and LEKOLBFH_00972 and LEKOLBFH_00973) or (LEKOLBFH_00970 and LEKOLBFH_00971 and LEKOLBFH_00972 and LEKOLBFH_00973)

2. Arsenate reductase (ASR), EC 1.20.4.1
   Arsenate + 2 Reduced glutathione + 2 H+ => Arsenite + Oxidized glutathione + H2O  (cytosol)
   Genes: LEKOLBFH_02568 or LEKOLBFH_03335

3. Calcium (Ca+2) transport out via proton antiport (periplasm) (CA2t3pp)
   Calcium [cytosol] + H+ [periplasm] => Calcium [periplasm] + H+ [cytosol]
   Genes: LEKOLBFH_04532

4. Calcium / sodium antiporter (1:1) (CAt6pp)
   Calcium [cytosol] + Sodium [periplasm] <=> Calcium [periplasm] + Sodium [cytosol]
   Genes: LEKOLBFH_03988

5. Cuprous Oxidase (Cu+1) (CU1Opp), EC 1.16.3
   4 Cu+ + 4 H+ + O2 => 4 Copper + 2 H2O  (periplasm)
   Genes: LEKOLBFH_03096

6. Copper transport in via permease (no H+) (CU2tpp)
   Copper [periplasm] => Copper [cytosol]
   Genes: LEKOLBFH_03819

7. Copper (Cu+2) ABC transporter (periplasm) (CU2abcpp), EC 3.6.3.4
   ATP [cytosol] + Copper [cytosol] + H2O [cytosol] => ADP [cytosol] + Copper [periplasm] + H+ [cytosol] + Phosphate [cytosol]
   Genes: LEKOLBFH_01483 or LEKOLBFH_02573

8. Cyanide sulfurtransferase (periplasmic) (CYANSTpp), EC 2.8.1.1
   Hydrogen cyanide + Thiosulfate => H+ + Sulfite + Thiocyanate  (periplasm)
   Genes: LEKOLBFH_00215 or LEKOLBFH_02191

9. 23dhbsz3  Fe III import (DHBSZ3FEtonex)
   2-3-dihydroxybenzoylserine trimer-Fe-III [extracellular space] + H+ [periplasm] => 2-3-dihydroxybenzoylserine trimer-Fe-III [periplasm] + H+ [cytosol]
   Genes: (LEKOLBFH_02128 and LEKOLBFH_03793 and LEKOLBFH_03794) or (LEKOLBFH_00935 and LEKOLBFH_02128 and LEKOLBFH_03793 and LEKOLBFH_03794) or (LEKOLBFH_01993 and LEKOLBFH_02128 and LEKOLBFH_03793 and LEKOLBFH_03794)

10. 23dhbsz3 Fe III transport via ABC system periplasm (DHBSZ3FEabcpp)
   ATP [cytosol] + 2-3-dihydroxybenzoylserine trimer-Fe-III [periplasm] + H2O [cytosol] => ADP [cytosol] + 2-3-dihydroxybenzoylserine trimer-Fe-III [cytosol] + H+ [cytosol] + Phosphate [cytosol]
   Genes: LEKOLBFH_00926 and LEKOLBFH_00928 and LEKOLBFH_00929 and LEKOLBFH_00930

11. Fe(III)-(2,3-dihydroxybenzoylserine)3 reductase via NADPH (FE3DHBZS3R)
   2 2-3-dihydroxybenzoylserine trimer-Fe-III + Nicotinamide adenine dinucleotide phosphate - reduced => 2 2-3-dihydroxybenzoylserine trimer + 2 Fe2+ + 3 H+ + Nicotinamide adenine dinucleotide phosphate  (cytosol)
   Genes: LEKOLBFH_03872

12. 23DHBS polymer hydrolase (DHBZS3H)
   2-3-dihydroxybenzoylserine trimer + H2O => 2-3-dihydroxybenzoylserine dimer + 2,3-dihydroxybenzoylserine + H+  (cytosol)
   Genes: LEKOLBFH_00934

13. 23DHBS polymer hydrolase (DHBZS2H)
   2-3-dihydroxybenzoylserine dimer + H2O => 2 2,3-dihydroxybenzoylserine + H+  (cytosol)
   Genes: LEKOLBFH_00934

14. Iron (Fe+2) transport out via proton antiport (periplasm) (FE2t3pp)
   Fe2+ [cytosol] + H+ [periplasm] => Fe2+ [periplasm] + H+ [cytosol]
   Genes: LEKOLBFH_04143

15. Iron (II) transport via ABC system (periplasm) (FE2abcpp)
   ATP [cytosol] + Fe2+ [periplasm] + H2O [cytosol] => ADP [cytosol] + Fe2+ [cytosol] + H+ [cytosol] + Phosphate [cytosol]
   Genes: LEKOLBFH_01419 or LEKOLBFH_03351 or (LEKOLBFH_03640 and LEKOLBFH_03641 and LEKOLBFH_03642 and LEKOLBFH_03643)

16. Ferroxidase (FEROc), EC 1.16.3.1
   4 Fe2+ + 4 H+ + O2 => 4 Iron (Fe3+) + 2 H2O  (cytosol)
   Genes: LEKOLBFH_00672

17. Iron (II) transport in via proton symport (periplasm) (FE2t2pp)
   Fe2+ [periplasm] + H+ [periplasm] => Fe2+ [cytosol] + H+ [cytosol]
   Genes: LEKOLBFH_01781

18. Iron (+2) transport in via permease (no H+) (FE2tpp)
   Fe2+ [periplasm] => Fe2+ [cytosol]
   Genes: LEKOLBFH_03819

19. Ferroxidase (FEROpp), EC 1.16.3.1
   4 Fe2+ + 4 H+ + O2 => 4 Iron (Fe3+) + 2 H2O  (periplasm)
   Genes: LEKOLBFH_03096 or LEKOLBFH_04742

20. Iron (III) transport via ABC system (periplasm to cytoplasm) (FE3abcpp), EC 3.6.3.30
   ATP [cytosol] + Iron (Fe3+) [periplasm] + H2O [cytosol] => ADP [cytosol] + Iron (Fe3+) [cytosol] + H+ [cytosol] + Phosphate [cytosol]
   Genes: LEKOLBFH_02504 or (LEKOLBFH_02504 and LEKOLBFH_02505 and LEKOLBFH_02506)

21. Fe3dhbzs3 Fe III reduction and offloading (FEDHBZS3R1)
   Flavin adenine dinucleotide reduced + 2 2-3-dihydroxybenzoylserine trimer-Fe-III => 2 2-3-dihydroxybenzoylserine trimer + Flavin adenine dinucleotide oxidized + 2 Fe2+ + 4 H+  (cytosol)
   Genes: LEKOLBFH_00934

22. Fe3dhbzs3 Fe III reduction and offloading (FEDHBZS3R2)
   2 2-3-dihydroxybenzoylserine trimer-Fe-III + Reduced FMN => 2 2-3-dihydroxybenzoylserine trimer + 2 Fe2+ + FMN C17H19N4O9P + 4 H+  (cytosol)
   Genes: LEKOLBFH_00934

23. Fe3dhbzs3 Fe III reduction and offloading (FEDHBZS3R3)
   2 2-3-dihydroxybenzoylserine trimer-Fe-III + Reduced riboflavin => 2 2-3-dihydroxybenzoylserine trimer + 2 Fe2+ + 4 H+ + Riboflavin C17H20N4O6  (cytosol)
   Genes: LEKOLBFH_00934

24. FMNH2-dependent monooxygenase (FDMO), EC 1.14.14.5
   Reduced FMN + Isethionic acid + O2 => FMN C17H19N4O9P + Glycolaldehyde + H2O + H+ + Sulfite  (cytosol)
   Genes: LEKOLBFH_00520 or LEKOLBFH_02299

25. FMNH2-dependent monooxygenase (methanesulfonate) (FDMO2), EC 1.14.14.34, 1.14.14.5
   Reduced FMN + Methanesulfonate + O2 => Formaldehyde + FMN C17H19N4O9P + H2O + H+ + Sulfite  (cytosol)
   Genes: LEKOLBFH_00520

26. FMNH2-dependent monooxygenase (ethanesulfonate) (FDMO3)
   Ethanesulfonate + Reduced FMN + O2 => Acetaldehyde + FMN C17H19N4O9P + H2O + H+ + Sulfite  (cytosol)
   Genes: LEKOLBFH_00520

27. FMNH2-dependent monooxygenase (butanesulfonate) (FDMO4), EC 1.14.14.5
   Butanesulfonate + Reduced FMN + O2 => Butanal + FMN C17H19N4O9P + H2O + H+ + Sulfite  (cytosol)
   Genes: LEKOLBFH_00520

28. FMNH2-dependent monooxygenase (sulfoacetate) (FDMO6)
   Reduced FMN + O2 + Sulfoacetate => FMN C17H19N4O9P + Glyoxylate + H2O + H+ + Sulfite  (cytosol)
   Genes: LEKOLBFH_00520

29. Ferric-dicitrate reductase via nadph (FE3DCITR5)
   2 Fe(III)dicitrate + Nicotinamide adenine dinucleotide phosphate - reduced => 4 Citrate + 2 Fe2+ + H+ + Nicotinamide adenine dinucleotide phosphate  (cytosol)
   Genes: LEKOLBFH_03872

30. Iron transport from ferric-dicitrate via ABC system (periplasm) (FE3DCITabcpp)
   ATP [cytosol] + Fe(III)dicitrate [periplasm] + H2O [cytosol] => ADP [cytosol] + 2 Citrate [cytosol] + Iron (Fe3+) [cytosol] + H+ [cytosol] + Phosphate [cytosol]
   Genes: LEKOLBFH_00471 and LEKOLBFH_00472 and LEKOLBFH_00473

31. Ferric 2,3-dihydroxybenzoylserine transport via ABC system (periplasm) (FE3DHBZSabcpp)
   ATP [cytosol] + Ferric 2,3-dihydroxybenzoylserine [periplasm] + H2O [cytosol] => ADP [cytosol] + Ferric 2,3-dihydroxybenzoylserine [cytosol] + H+ [cytosol] + Phosphate [cytosol]
   Genes: LEKOLBFH_00926 and LEKOLBFH_00928 and LEKOLBFH_00929 and LEKOLBFH_00930

32. Release of Fe(III) from ferric 2,3-dihydroxybenzoylserine (FE3DHBZR)
   Ferric 2,3-dihydroxybenzoylserine => 2,3-dihydroxybenzoylserine + Iron (Fe3+)  (cytosol)

33. Fe-enterobactin transport via ABC system (periplasm) (FEENTERabcpp), EC 3.6.3.34
   ATP [cytosol] + Fe-enterobactin [periplasm] + H2O [cytosol] => ADP [cytosol] + Fe-enterobactin [cytosol] + H+ [cytosol] + Phosphate [cytosol]
   Genes: LEKOLBFH_00926 and LEKOLBFH_00928 and LEKOLBFH_00929 and LEKOLBFH_00930

34. Enterochelin Esterase (Fe containing) (ENTERES2)
   Fe-enterobactin + 3 H2O => 3 2,3-dihydroxybenzoylserine + Iron (Fe3+) + 2 H+  (cytosol)
   Genes: LEKOLBFH_00934

35. Enterochelin Esterase (Fe containing) (FEENTERES)
   Fe-enterobactin + H2O + H+ => 2-3-dihydroxybenzoylserine trimer-Fe-III  (cytosol)
   Genes: LEKOLBFH_00934

36. Fe-enterobactin reduction (Fe(III)-unloading) (FEENTERR1)
   Flavin adenine dinucleotide reduced + 2 Fe-enterobactin => 2 Enterochelin + Flavin adenine dinucleotide oxidized + 2 Fe2+ + 2 H+  (cytosol)
   Genes: LEKOLBFH_00934

37. Enterochelin Esterase (ENTERES), EC 3.1.1
   Enterochelin + 3 H2O => 3 2,3-dihydroxybenzoylserine + 2 H+  (cytosol)
   Genes: LEKOLBFH_00934

38. Enterobactin hydrolase (ENTERH)
   Enterochelin + H2O => 2-3-dihydroxybenzoylserine trimer  (cytosol)
   Genes: LEKOLBFH_00934

39. Fe-enterobactin reduction (Fe(III)-unloading) (FEENTERR2)
   2 Fe-enterobactin + Reduced FMN => 2 Enterochelin + 2 Fe2+ + FMN C17H19N4O9P + 2 H+  (cytosol)
   Genes: LEKOLBFH_00934

40. Fe-enterobactin reduction (Fe(III)-unloading) (FEENTERR3)
   2 Fe-enterobactin + Reduced riboflavin => 2 Enterochelin + 2 Fe2+ + 2 H+ + Riboflavin C17H20N4O6  (cytosol)
   Genes: LEKOLBFH_00934

41. Fe-enterobactin reduction via nadph (FEENTERR4)
   2 Fe-enterobactin + Nicotinamide adenine dinucleotide phosphate - reduced => 2 Enterochelin + 2 Fe2+ + H+ + Nicotinamide adenine dinucleotide phosphate  (cytosol)
   Genes: LEKOLBFH_03872

42. Enterochelin transport (secretion periplasm) (FEENTERtex)
   Enterochelin [periplasm] + H+ [periplasm] => Enterochelin [extracellular space] + H+ [cytosol]
   Genes: LEKOLBFH_03815

43. Ferroxamine transport via ABC system (periplasm) (FEOXAMabcpp)
   ATP [cytosol] + Generic ferrioxamine-Fe-III [periplasm] + H2O [cytosol] => ADP [cytosol] + Generic ferrioxamine-Fe-III [cytosol] + H+ [cytosol] + Phosphate [cytosol]
   Genes: (LEKOLBFH_03073 and LEKOLBFH_03075) or (LEKOLBFH_00471 and LEKOLBFH_00472 and LEKOLBFH_00473) or (LEKOLBFH_03073 and LEKOLBFH_03074 and LEKOLBFH_03075)

44. Ferroxamine reductase (FEOXAMR1)
   Flavin adenine dinucleotide reduced + 2 Generic ferrioxamine-Fe-III => Flavin adenine dinucleotide oxidized + 2 Fe2+ + 2 Ferroxamine minus Fe(3) + 2 H+  (cytosol)
   Genes: LEKOLBFH_03022 or LEKOLBFH_04553

45. Ferroxamine (minus Fe3) secretion (to periplasm) (FEOXAMUtpp)
   Ferroxamine minus Fe(3) [cytosol] + H+ [periplasm] => Ferroxamine minus Fe(3) [periplasm] + H+ [cytosol]

46. Ferroxamine (minus Fe3) secretion (to extracellular) (FEOXAMUtex)
   Ferroxamine minus Fe(3) [periplasm] + H+ [periplasm] => Ferroxamine minus Fe(3) [extracellular space] + H+ [cytosol]

47. Ferroxamine reductase (FEOXAMR2)
   2 Generic ferrioxamine-Fe-III + Reduced FMN => 2 Fe2+ + 2 Ferroxamine minus Fe(3) + FMN C17H19N4O9P + 2 H+  (cytosol)
   Genes: LEKOLBFH_03022 or LEKOLBFH_04553

48. Ferroxamine reductase (FEOXAMR3)
   2 Generic ferrioxamine-Fe-III + Reduced riboflavin => 2 Fe2+ + 2 Ferroxamine minus Fe(3) + 2 H+ + Riboflavin C17H20N4O6  (cytosol)
   Genes: LEKOLBFH_03022 or LEKOLBFH_04553

49. Mercury (Hg+2) ABC transporter (periplasm) (HG2abcpp)
   ATP [cytosol] + H2O [cytosol] + Mercury charged 2 [cytosol] => ADP [cytosol] + H+ [cytosol] + Mercury charged 2 [periplasm] + Phosphate [cytosol]
   Genes: LEKOLBFH_01483

50. Mercury (Hg+2) transport out via proton antiport (periplasm) (HG2t3pp)
   H+ [periplasm] + Mercury charged 2 [cytosol] => H+ [cytosol] + Mercury charged 2 [periplasm]
   Genes: LEKOLBFH_04143

51. Magnesium (+2) transport in via diffusion (MG2tpp)
   Magnesium [periplasm] => Magnesium [cytosol]
   Genes: LEKOLBFH_01932 or LEKOLBFH_04578

52. Magnesium (Mg+2) ABC transporter (ubtake, periplasm) (MG2uabcpp), EC 3.6.3.2
   ATP [cytosol] + H2O [cytosol] + Magnesium [periplasm] => ADP [cytosol] + H+ [cytosol] + Magnesium [cytosol] + Phosphate [cytosol]
   Genes: LEKOLBFH_01497 or LEKOLBFH_02896

53. Molybdate transport via ABC system (periplasm) (MOBDabcpp), EC 3.6.3.29
   ATP [cytosol] + H2O [cytosol] + Molybdate [periplasm] => ADP [cytosol] + H+ [cytosol] + Molybdate [cytosol] + Phosphate [cytosol]
   Genes: LEKOLBFH_01171 or (LEKOLBFH_00739 and LEKOLBFH_00740) or (LEKOLBFH_01170 and LEKOLBFH_01171) or (LEKOLBFH_00738 and LEKOLBFH_00739 and LEKOLBFH_00740) or (LEKOLBFH_03279 and LEKOLBFH_03280 and LEKOLBFH_03281 and LEKOLBFH_03282) or (LEKOLBFH_03279 and LEKOLBFH_03280 and LEKOLBFH_03281 and LEKOLBFH_04145)

54. Nitrious oxide transport (diffusion) (N2Otpp)
   Nitrous oxide [periplasm] <=> Nitrous oxide [cytosol]
   Genes: none (spontaneous)

55. Sodium proton antiporter (H:NA is 1.5) (periplasm) (NAt3_1p5pp)
   3 H+ [periplasm] + 2 Sodium [cytosol] => 3 H+ [cytosol] + 2 Sodium [periplasm]
   Genes: LEKOLBFH_02733

56. Sodium proton antiporter (H:NA is 2) (periplasm) (NAt3_2pp)
   2 H+ [periplasm] + Sodium [cytosol] => 2 H+ [cytosol] + Sodium [periplasm]
   Genes: LEKOLBFH_03215

57. Sodium transport out via proton antiport (cytoplasm to periplasm) (NAt3pp)
   H+ [periplasm] + Sodium [cytosol] => H+ [cytosol] + Sodium [periplasm]
   Genes: LEKOLBFH_00643 or LEKOLBFH_04384 or LEKOLBFH_04532

58. Ammonia reversible transport (periplasm) (NH4tpp)
   Ammonium [periplasm] <=> Ammonium [cytosol]
   Genes: LEKOLBFH_01073 (can also be spontaneous)

59. NO transport (diffusion) (NOtpp)
   Nitric oxide [periplasm] <=> Nitric oxide [cytosol]
   Genes: none (spontaneous)

60. O2 transport via diffusion (periplasm) (O2tpp)
   O2 [periplasm] <=> O2 [cytosol]
   Genes: none (spontaneous)

61. Phosphate reversible transport via symport (periplasm) (PIt2rpp)
   H+ [periplasm] + Phosphate [periplasm] => H+ [cytosol] + Phosphate [cytosol]
   Genes: LEKOLBFH_01499

62. Phosphate export via facillated diffusion (periplasm) (PItpp)
   Phosphate [cytosol] => Phosphate [periplasm]
   Genes: LEKOLBFH_04206

63. Phosphate transport via ABC system (uptake, periplasm) (PIuabcpp), EC 3.6.3.27
   ATP [cytosol] + H2O [cytosol] + Phosphate [periplasm] => ADP [cytosol] + H+ [cytosol] + 2 Phosphate [cytosol]
   Genes: (LEKOLBFH_01746 and LEKOLBFH_01747 and LEKOLBFH_01749) or (LEKOLBFH_01746 and LEKOLBFH_01747 and LEKOLBFH_01748 and LEKOLBFH_01749)

64. Salmochelin S4 Fe III transport via ABC system periplasm (SALCHS4FEabcpp)
   ATP [cytosol] + H2O [cytosol] + Salmochelin-S4-Fe-III [periplasm] => ADP [cytosol] + H+ [cytosol] + Phosphate [cytosol] + Salmochelin-S4-Fe-III [cytosol]
   Genes: LEKOLBFH_00926 and LEKOLBFH_00928 and LEKOLBFH_00929 and LEKOLBFH_00930

65. Salmochelin S4 Fe III reduction Fe III unloading (SALCHS4FER2)
   Reduced FMN + 2 Salmochelin-S4-Fe-III => 2 Fe2+ + FMN C17H19N4O9P + 4 H+ + 2 Salmochelin-S4  (cytosol)

66. Salmochelin S4 transport secretion periplasm (SALCHS4tex)
   H+ [periplasm] + Salmochelin-S4 [periplasm] => H+ [cytosol] + Salmochelin-S4 [extracellular space]

67. Selenite transport via diffusion, cytosol (SELTt)
   Selenite [extracellular space] <=> Selenite [cytosol]

68. Selenatenate transport via ABC system (periplasm) (SELabcpp)
   ATP [cytosol] + H2O [cytosol] + Selenate [periplasm] => ADP [cytosol] + H+ [cytosol] + Phosphate [cytosol] + Selenate [cytosol]
   Genes: LEKOLBFH_01171 or (LEKOLBFH_03279 and LEKOLBFH_03280 and LEKOLBFH_03281 and LEKOLBFH_03282) or (LEKOLBFH_03279 and LEKOLBFH_03280 and LEKOLBFH_03281 and LEKOLBFH_04145)

69. Selenate reductase (SELR)
   Menaquinol 8 + Selenate => H2O + Menaquinone 8 + Selenite  (cytosol)
   Genes: (LEKOLBFH_00564 and LEKOLBFH_02388) or (LEKOLBFH_02386 and LEKOLBFH_02388) or (LEKOLBFH_00564 and LEKOLBFH_02386 and LEKOLBFH_02388)

70. Selenate transport via proton symport (periplasm) (SELtpp)
   2 H+ [periplasm] + Selenate [periplasm] => 2 H+ [cytosol] + Selenate [cytosol]
   Genes: LEKOLBFH_03279 and LEKOLBFH_03280 and LEKOLBFH_03281 and LEKOLBFH_03282

71. Selenite ABC transporter (periplasm) (SLNTabcpp)
   ATP [cytosol] + H2O [cytosol] + Selenite [periplasm] => ADP [cytosol] + H+ [cytosol] + Phosphate [cytosol] + Selenite [cytosol]
   Genes: (LEKOLBFH_03279 and LEKOLBFH_03280 and LEKOLBFH_03281 and LEKOLBFH_03282) or (LEKOLBFH_03279 and LEKOLBFH_03280 and LEKOLBFH_03281 and LEKOLBFH_04145)

72. Selenite transport via proton symport (periplasm) (SLNTtpp)
   H+ [periplasm] + Selenite [periplasm] => H+ [cytosol] + Selenite [cytosol]
   Genes: LEKOLBFH_03279 and LEKOLBFH_03280 and LEKOLBFH_03281 and LEKOLBFH_03282

73. Sulfate transport in via proton symport (periplasm to cytoplasm) (SO4t2pp)
   H+ [periplasm] + Sulfate [periplasm] => H+ [cytosol] + Sulfate [cytosol]
   Genes: LEKOLBFH_03269 or LEKOLBFH_04522

74. Sulfate transport via ABC system (periplasm) (SULabcpp), EC 3.6.3.25
   ATP [cytosol] + H2O [cytosol] + Sulfate [periplasm] => ADP [cytosol] + H+ [cytosol] + Phosphate [cytosol] + Sulfate [cytosol]
   Genes: LEKOLBFH_01171 or (LEKOLBFH_00739 and LEKOLBFH_00740) or (LEKOLBFH_01170 and LEKOLBFH_01171) or (LEKOLBFH_00738 and LEKOLBFH_00739 and LEKOLBFH_00740) or (LEKOLBFH_03279 and LEKOLBFH_03280 and LEKOLBFH_03281 and LEKOLBFH_03282) or (LEKOLBFH_03279 and LEKOLBFH_03280 and LEKOLBFH_03281 and LEKOLBFH_04145)

75. Thiosulfate transport via ABC system (periplasm) (TSULabcpp), EC 3.6.3.25
   ATP [cytosol] + H2O [cytosol] + Thiosulfate [periplasm] => ADP [cytosol] + H+ [cytosol] + Phosphate [cytosol] + Thiosulfate [cytosol]
   Genes: LEKOLBFH_01171 or (LEKOLBFH_01170 and LEKOLBFH_01171) or (LEKOLBFH_03279 and LEKOLBFH_03280 and LEKOLBFH_03281 and LEKOLBFH_03282) or (LEKOLBFH_03279 and LEKOLBFH_03280 and LEKOLBFH_03281 and LEKOLBFH_04145)

76. Cadmium (Cd+2) ABC transporter (periplasm) (CD2abcpp), EC 3.6.3.3, 3.6.3.46
   ATP [cytosol] + Cadmium [cytosol] + H2O [cytosol] => ADP [cytosol] + Cadmium [periplasm] + H+ [cytosol] + Phosphate [cytosol]
   Genes: LEKOLBFH_01483

77. Cadmium (+2) transport in via permease (no H+) (CD2tpp)
   Cadmium [periplasm] => Cadmium [cytosol]
   Genes: LEKOLBFH_03819

78. Cadmium (Cd+2) transport out via proton antiport (periplasm) (CD2t3pp)
   Cadmium [cytosol] + H+ [periplasm] => Cadmium [periplasm] + H+ [cytosol]
   Genes: LEKOLBFH_00755 or LEKOLBFH_04143

79. Chloride transport out via proton antiport (2:1) (periplasm) (CLt3_2pp)
   2 Chloride [cytosol] + H+ [periplasm] => 2 Chloride [periplasm] + H+ [cytosol]
   Genes: LEKOLBFH_01789 or LEKOLBFH_02390 or LEKOLBFH_03071

80. Chloride ion transport in via diffusion (periplasm) (CLtipp)
   Chloride [periplasm] => Chloride [cytosol]
   Genes: LEKOLBFH_01789

81. Cobalt (Co+2) ABC transporter (periplasm) (COBALT2abcpp)
   ATP [cytosol] + Co2+ [cytosol] + H2O [cytosol] => ADP [cytosol] + Co2+ [periplasm] + H+ [cytosol] + Phosphate [cytosol]
   Genes: LEKOLBFH_01483

82. Cobalt transport in via permease (no H+) (COBALT2tpp)
   Co2+ [periplasm] => Co2+ [cytosol]
   Genes: LEKOLBFH_03819 or LEKOLBFH_04578

83. Cobalt (Co+2) transport out via proton antiport (periplasm) (COBALT2t3pp)
   Co2+ [cytosol] + H+ [periplasm] => Co2+ [periplasm] + H+ [cytosol]
   Genes: LEKOLBFH_00755 or LEKOLBFH_04143

84. Cobalt II transport via ABC system periplasm I (Cobalt2abcppI)
   ATP [cytosol] + Co2+ [periplasm] + H2O [cytosol] => ADP [cytosol] + Co2+ [cytosol] + H+ [cytosol] + Phosphate [cytosol]
   Genes: LEKOLBFH_02495 and LEKOLBFH_02496 and LEKOLBFH_02497 and LEKOLBFH_02498

85. Potassium ABC transporter (periplasm) (Kabcpp), EC 3.6.3.10, 3.6.3.12
   ATP [cytosol] + H2O [cytosol] + Potassium [periplasm] => ADP [cytosol] + H+ [cytosol] + Potassium [cytosol] + Phosphate [cytosol]
   Genes: LEKOLBFH_00822 or LEKOLBFH_00824 or (LEKOLBFH_00821 and LEKOLBFH_00822) or (LEKOLBFH_00821 and LEKOLBFH_00822 and LEKOLBFH_00823)

86. Potassium transport out via proton antiport (periplasm) (Kt3pp)
   H+ [periplasm] + Potassium [cytosol] => H+ [cytosol] + Potassium [periplasm]
   Genes: LEKOLBFH_00643 or LEKOLBFH_01040 or LEKOLBFH_01374 or LEKOLBFH_02738 or LEKOLBFH_03180 or LEKOLBFH_04532

87. Potassium transport in via proton symport (periplasm) (Kt2pp)
   H+ [periplasm] + Potassium [periplasm] => H+ [cytosol] + Potassium [cytosol]
   Genes: LEKOLBFH_01769 or LEKOLBFH_04546 or (LEKOLBFH_02168 and LEKOLBFH_04694) or (LEKOLBFH_02168 and LEKOLBFH_03801 and LEKOLBFH_04694) or (LEKOLBFH_02168 and LEKOLBFH_04546 and LEKOLBFH_04694)

88. Manganese (Mn+2) transport out via proton antiport (periplasm) (MN2t3pp)
   H+ [periplasm] + Manganese [cytosol] => H+ [cytosol] + Manganese [periplasm]
   Genes: LEKOLBFH_00755 or LEKOLBFH_04143

89. Manganese transport in via permease (no H+) (MN2tpp)
   Manganese [periplasm] => Manganese [cytosol]
   Genes: LEKOLBFH_03819

90. Manganese Mn2 transport via ABC system periplasm (MNabc_1), EC 3.6.3.35
   ATP [cytosol] + H2O [cytosol] + Manganese [periplasm] => ADP [cytosol] + H+ [cytosol] + Manganese [cytosol] + Phosphate [cytosol]
   Genes: LEKOLBFH_03240 or LEKOLBFH_03642 or (LEKOLBFH_03640 and LEKOLBFH_03641 and LEKOLBFH_03642 and LEKOLBFH_03643)

91. Nickle (Ni+2) ABC transporter (periplasm) (NI2abcpp), EC 3.6.3.24
   ATP [cytosol] + H2O [cytosol] + Nickel [cytosol] => ADP [cytosol] + H+ [cytosol] + Nickel [periplasm] + Phosphate [cytosol]
   Genes: LEKOLBFH_01483 or LEKOLBFH_02327

92. Nickel (+2) transport in via permease (no H+) (NI2tpp)
   Nickel [periplasm] => Nickel [cytosol]
   Genes: LEKOLBFH_02413 or LEKOLBFH_04578

93. Nickle (Ni+2) transport out via proton antiport (periplasm) (NI2t3pp)
   H+ [periplasm] + Nickel [cytosol] => H+ [cytosol] + Nickel [periplasm]
   Genes: LEKOLBFH_00755 or LEKOLBFH_04143

94. Nickel transport via ABC system (uptake, periplasm) (NI2uabcpp), EC 3.6.3.24
   ATP [cytosol] + H2O [cytosol] + Nickel [periplasm] => ADP [cytosol] + H+ [cytosol] + Nickel [cytosol] + Phosphate [cytosol]
   Genes: LEKOLBFH_02327 or LEKOLBFH_02896 or (LEKOLBFH_00273 and LEKOLBFH_00274 and LEKOLBFH_00275 and LEKOLBFH_00276 and LEKOLBFH_00277)

95. Nitrite transport in via proton symport, reversible (periplasm) (NO2t2rpp)
   H+ [periplasm] + Nitrite [periplasm] => H+ [cytosol] + Nitrite [cytosol]
   Genes: LEKOLBFH_01391 or LEKOLBFH_04540

96. Nitrate transport in via nitrite antiport (periplasm) (NO3t7pp)
   Nitrite [cytosol] + Nitrate [periplasm] => Nitrite [periplasm] + Nitrate [cytosol]
   Genes: LEKOLBFH_02316 or LEKOLBFH_04540

97. Zinc (Zn+2) ABC transporter, efflux (periplasm) (ZN2abcpp), EC 3.6.3.5
   ATP [cytosol] + H2O [cytosol] + Zinc [cytosol] => ADP [cytosol] + H+ [cytosol] + Phosphate [cytosol] + Zinc [periplasm]
   Genes: LEKOLBFH_01483

98. Zinc transport in via permease (no H+) (ZN2tpp)
   Zinc [periplasm] => Zinc [cytosol]
   Genes: LEKOLBFH_03819

99. Zinc (Zn+2) transport out via proton antiport (periplasm) (ZN2t3pp)
   H+ [periplasm] + Zinc [cytosol] => H+ [cytosol] + Zinc [periplasm]
   Genes: LEKOLBFH_00755 or LEKOLBFH_04143

100. Zinc (Zn+2) transport via ABC system (periplasm) (ZNabcpp), EC 3.6.3.5
   ATP [cytosol] + H2O [cytosol] + Zinc [periplasm] => ADP [cytosol] + H+ [cytosol] + Phosphate [cytosol] + Zinc [cytosol]
   Genes: LEKOLBFH_01376 or LEKOLBFH_03240 or (LEKOLBFH_00310 and LEKOLBFH_00312) or (LEKOLBFH_00311 and LEKOLBFH_00312) or (LEKOLBFH_00310 and LEKOLBFH_00311 and LEKOLBFH_00312)

Genes: LEKOLBFH_00970, LEKOLBFH_00971, LEKOLBFH_00973, LEKOLBFH_00972, LEKOLBFH_02568, LEKOLBFH_03335, LEKOLBFH_04532, LEKOLBFH_03988, LEKOLBFH_01483, LEKOLBFH_00755, LEKOLBFH_04143, LEKOLBFH_03819, LEKOLBFH_01789, LEKOLBFH_02390, LEKOLBFH_03071, LEKOLBFH_04578, LEKOLBFH_03096, LEKOLBFH_02573, LEKOLBFH_00215, LEKOLBFH_02191, LEKOLBFH_02495, LEKOLBFH_02496, LEKOLBFH_02497, LEKOLBFH_02498, LEKOLBFH_00926, LEKOLBFH_00928, LEKOLBFH_00929, LEKOLBFH_00930, LEKOLBFH_02128, LEKOLBFH_03793, LEKOLBFH_03794, LEKOLBFH_00935, LEKOLBFH_01993, LEKOLBFH_00934, LEKOLBFH_00520, LEKOLBFH_02299, LEKOLBFH_01419, LEKOLBFH_03351, LEKOLBFH_03640, LEKOLBFH_03641, LEKOLBFH_03642, LEKOLBFH_03643, LEKOLBFH_01781, LEKOLBFH_03872, LEKOLBFH_00471, LEKOLBFH_00472, LEKOLBFH_00473, LEKOLBFH_02504, LEKOLBFH_02505, LEKOLBFH_02506, LEKOLBFH_03815, LEKOLBFH_03022, LEKOLBFH_04553, LEKOLBFH_03073, LEKOLBFH_03075, LEKOLBFH_03074, LEKOLBFH_00672, LEKOLBFH_04742, LEKOLBFH_00822, LEKOLBFH_00824, LEKOLBFH_00821, LEKOLBFH_00823, LEKOLBFH_01769, LEKOLBFH_04546, LEKOLBFH_02168, LEKOLBFH_04694, LEKOLBFH_03801, LEKOLBFH_00643, LEKOLBFH_01040, LEKOLBFH_01374, LEKOLBFH_02738, LEKOLBFH_03180, LEKOLBFH_01932, LEKOLBFH_01497, LEKOLBFH_02896, LEKOLBFH_03240, LEKOLBFH_01171, LEKOLBFH_00739, LEKOLBFH_00740, LEKOLBFH_01170, LEKOLBFH_00738, LEKOLBFH_03279, LEKOLBFH_03280, LEKOLBFH_03281, LEKOLBFH_03282, LEKOLBFH_04145, LEKOLBFH_02733, LEKOLBFH_03215, LEKOLBFH_04384, LEKOLBFH_01073, LEKOLBFH_02327, LEKOLBFH_02413, LEKOLBFH_00273, LEKOLBFH_00274, LEKOLBFH_00275, LEKOLBFH_00276, LEKOLBFH_00277, LEKOLBFH_01391, LEKOLBFH_04540, LEKOLBFH_02316, LEKOLBFH_01499, LEKOLBFH_04206, LEKOLBFH_01746, LEKOLBFH_01747, LEKOLBFH_01749, LEKOLBFH_01748, LEKOLBFH_00564, LEKOLBFH_02388, LEKOLBFH_02386, LEKOLBFH_03269, LEKOLBFH_04522, LEKOLBFH_01376, LEKOLBFH_00310, LEKOLBFH_00312, LEKOLBFH_00311